1260222.3 (emmamglass/Bacterial_Pathogens_GENRE_Database): Fatty acid biosynthesis
Organism: Chlamydia trachomatis IU824
41 reactions and 9 genes.
The model file names no subsystems; reactions are grouped by the subsystem or pathway that their identifiers have in BiGG, VMH, KEGG or MetaCyc, so a group may be only a fragment of its pathway.
Identifiers like ctrp:L11322_00105 are KEGG genes, often of other species, which seem to stand in for this genome's matching genes.

1. C-acyltransferase(decarboxylating, oxoacyl- and enoyl-reducing) (rxn31275_c), EC 1.3.1.9, 2.3.1.86
   Myristoyl-ACP + NAD <=> (2E)-Tetradecenoyl-[acp] + NADH + 2 H+  (cytosol)
   Genes: ctrp:L11322_00105

2. C-acyltransferase(decarboxylating, oxoacyl- and enoyl-reducing and (rxn30116_c), EC 1.3.1.10, 2.3.1.85
   NADP + Myristoyl-ACP <=> NADPH + 2 H+ + (2E)-Tetradecenoyl-[acp]  (cytosol)
   Genes: ctrp:L11322_00105

3. Fatty-Acid Synthase (rxn31326_c), EC 2.3.1.85, 2.3.1.86, 4.2.1.59
   HMA <=> H2O + (2E)-Tetradecenoyl-[acp]  (cytosol)
   Genes: ctr:CT_532

4. Trans-Octadec-2-Enoyl-[Acyl-Carrier-Protein] Reductase (rxn25720_c), EC 1.3.1.-, 1.3.1.9
   Stearoyl-[acyl-carrier protein] + NAD <=> (2E)-Octadecenoyl-[acp] + NADH + H+  (cytosol)
   Genes: ctrp:L11322_00105

5. 3-Hydroxyacyl-Thioester Dehydratase (rxn30140_c), EC 4.2.1.-
   3-Hydroxystearoyl-[acp] <=> H2O + (2E)-Octadecenoyl-[acp]  (cytosol)
   Genes: ctr:CT_532

6. Fatty-Acid Synthase (rxn31323_c), EC 2.3.1.85, 2.3.1.86, 4.2.1.58
   (R)-3-Hydroxyoctanoyl-[acyl-carrier protein] <=> H2O + (2E)-Octenoyl-[acp]  (cytosol)
   Genes: ctr:CT_532

7. Enoyl-[Acyl-Carrier-Protein] Reductase (Nadph) (N-C8:0) (rxn34718_c), EC 1.3.1.10, 1.3.1.39, 2.3.1.85
   (2E)-Octenoyl-[acp] + NADPH + H+ <=> Octanoyl-ACP + NADP  (cytosol)
   Genes: ctrp:L11322_00105

8. Trans Oct-2-Enoyl-[Acp] Reductase (rxn25746_c), EC 1.3.1.9, 2.3.1.86
   NAD + Octanoyl-ACP <=> NADH + H+ + (2E)-Octenoyl-[acp]  (cytosol)
   Genes: ctrp:L11322_00105

9. 3-oxo-decanoyl-[acyl-carrier protein] synthase (rxn38486_c), EC 2.3.1.179, 2.3.1.180, 2.3.1.41
   Octanoyl-ACP + Malonyl-acyl-carrierprotein- <=> CO2 + 3-oxodecanoyl-acp + ACP  (cytosol)
   Genes: ctr:CT_770

10. (3R)-3-Hydroxydecanoyl-[acyl-carrier-protein]:NADP+ oxidoreductase (rxn31255_c), EC 1.1.1.100, 2.3.1.85, 2.3.1.86
   NADP + (R)-3-Hydroxydecanoyl-[acyl-carrier protein] <=> 3-oxodecanoyl-acp + NADPH + H+  (cytosol)
   Genes: ctrd:SOTOND1_00247

11. 3-oxo-hexanoyl-[acyl-carrier protein] synthase (rxn38482_c), EC 2.3.1.179, 2.3.1.180, 2.3.1.41
   Malonyl-acyl-carrierprotein- + Butyryl-ACP <=> CO2 + 3-Oxohexanoyl-[acp] + ACP  (cytosol)
   Genes: ctr:CT_770

12. 3-Hydroxyhexanoyl-[Acyl-Carrier Protein] Reductase (rxn38484_c), EC 1.1.1.100, 2.3.1.85, 2.3.1.86
   NADP + D-3-Hydroxyhexanoyl-[acp] <=> 3-Oxohexanoyl-[acp] + NADPH  (cytosol)
   Genes: ctrd:SOTOND1_00247

13. 3-oxoacyl-[acyl-carrier-protein] synthase (rxn31276_c), EC 2.3.1.179, 2.3.1.180, 2.3.1.41
   Myristoyl-ACP + Malonyl-acyl-carrierprotein- <=> CO2 + 3-oxohexadecanoyl-acp + ACP  (cytosol)
   Genes: ctr:CT_770

14. (3R)-3-Hydroxypalmitoyl-[acyl-carrier-protein]:NADP+ oxidoreductase (rxn31257_c), EC 1.1.1.100, 2.3.1.85, 2.3.1.86
   NADP + 2 H+ + R-3-hydroxypalmitoyl-acyl-carrierprotein- <=> 3-oxohexadecanoyl-acp + NADPH  (cytosol)
   Genes: ctrd:SOTOND1_00247

15. Beta-Ketoacyl-Acp Synthetase (rxn38490_c), EC 2.3.1.179, 2.3.1.180, 2.3.1.41
   Dodecanoyl-ACP + Malonyl-acyl-carrierprotein- <=> CO2 + 3-oxotetradecanoyl-acp + ACP  (cytosol)
   Genes: ctr:CT_770

16. 3-Oxo-Meristoyl-[Acyl-Carrier Protein] Reductase (rxn38492_c), EC 1.1.1.100, 2.3.1.85, 2.3.1.86
   NADP + HMA <=> 3-oxotetradecanoyl-acp + NADPH  (cytosol)
   Genes: ctrd:SOTOND1_00247

17. 3-oxo-octanoyl-[acyl-carrier protein] synthase (rxn38485_c), EC 2.3.1.179, 2.3.1.180, 2.3.1.41
   H+ + Hexanoyl-ACP + Malonyl-acyl-carrierprotein- <=> CO2 + 3-oxooctanoyl-acp + ACP  (cytosol)
   Genes: ctr:CT_770

18. (3R)-3-Hydroxyoctanoyl-[acyl-carrier-protein]:NADP+ oxidoreductase (rxn31256_c), EC 1.1.1.100, 2.3.1.85, 2.3.1.86
   NADP + (R)-3-Hydroxyoctanoyl-[acyl-carrier protein] <=> 3-oxooctanoyl-acp + NADPH + H+  (cytosol)
   Genes: ctrd:SOTOND1_00247

19. Acetoacetyl-[Acyl-Carrier Protein] Synthase (rxn37965_c), EC 2.3.1.179, 2.3.1.180, 2.3.1.41
   Acetyl-ACP + Malonyl-acyl-carrierprotein- <=> CO2 + Acetoacetyl-ACP + ACP  (cytosol)
   Genes: ctr:CT_770

20. (3R)-3-Hydroxybutanoyl-[acyl-carrier protein]:NADP+ oxidoreductase (rxn31254_c), EC 1.1.1.100, 2.3.1.85, 2.3.1.86
   NADP + (R)-3-Hydroxybutanoyl-[acyl-carrier protein] <=> Acetoacetyl-ACP + NADPH  (cytosol)
   Genes: ctrd:SOTOND1_00247

21. 3-oxo-dodecanoyl-[acyl-carrier protein] synthase (rxn38487_c), EC 2.3.1.179, 2.3.1.180, 2.3.1.41
   Decanoyl-ACP + Malonyl-acyl-carrierprotein- <=> CO2 + 3-oxododecanoyl-acp + ACP  (cytosol)
   Genes: ctr:CT_770

22. 3-Oxo-Dodecanoyl-[Acyl-Carrier Protein] Reductase (rxn38489_c), EC 1.1.1.100, 2.3.1.85, 2.3.1.86
   NADP + D-3-Hydroxydodecanoyl-[acp] <=> 3-oxododecanoyl-acp + NADPH  (cytosol)
   Genes: ctrd:SOTOND1_00247

23. 3-Oxoacyl-[Acyl-Carrier-Protein] Synthase Homolog (rxn30096_c), EC 2.3.1.-, 2.3.1.179, 2.3.1.41
   H+ + hexadecanoyl-acp + Malonyl-acyl-carrierprotein- <=> CO2 + ACP + 3-Oxostearoyl-[acp]  (cytosol)
   Genes: ctr:CT_770

24. FabD (rxn30156_c), EC 2.3.1.39, 2.3.1.85, 2.3.1.86
   H+ + Malonyl-CoA + ACP <=> CoA + Malonyl-acyl-carrierprotein-  (cytosol)
   Genes: ctrd:SOTOND1_00248

25. 3-oxoacyl-[acyl-carrier-protein] reductase (rxn30175_c), EC 1.1.1.100
   3-Oxostearoyl-[acp] + NADPH + H+ <=> NADP + 3-Hydroxystearoyl-[acp]  (cytosol)
   Genes: ctrd:SOTOND1_00247

26. Fatty-Acid Synthase (rxn31322_c), EC 2.3.1.85, 2.3.1.86, 4.2.1.58
   D-3-Hydroxyhexanoyl-[acp] <=> H2O + (2E)-Hexenoyl-[acp]  (cytosol)
   Genes: ctr:CT_532

27. Enoyl-[Acyl-Carrier-Protein] Reductase (Nadph) (N-C6:0) (rxn34717_c), EC 1.3.1.10, 1.3.1.39, 2.3.1.85
   (2E)-Hexenoyl-[acp] + NADPH + H+ <=> Hexanoyl-ACP + NADP  (cytosol)
   Genes: ctrp:L11322_00105

28. Trans Hex-2-Enoyl-[Acp]-Reductase (rxn25745_c), EC 1.3.1.9, 2.3.1.86
   NAD + Hexanoyl-ACP <=> NADH + H+ + (2E)-Hexenoyl-[acp]  (cytosol)
   Genes: ctrp:L11322_00105

29. Fatty-Acid Synthase (rxn31324_c), EC 2.3.1.85, 2.3.1.86, 4.2.1.58
   (R)-3-Hydroxydecanoyl-[acyl-carrier protein] <=> H2O + H+ + (2E)-Decenoyl-[acp]  (cytosol)
   Genes: ctr:CT_532

30. 2enoyl-acp reductase (c10:0) (rxn31272_c), EC 1.3.1.9, 2.3.1.86
   Decanoyl-ACP + NAD <=> (2E)-Decenoyl-[acp] + NADH + 2 H+  (cytosol)
   Genes: ctrp:L11322_00105

31. Enoyl-[Acyl-Carrier-Protein] Reductase (Nadph) (N-C10:0) (rxn34709_c), EC 1.3.1.10, 2.3.1.85
   NADPH + 2 H+ + (2E)-Decenoyl-[acp] <=> NADP + Decanoyl-ACP  (cytosol)
   Genes: ctrp:L11322_00105

32. Crotonoyl-[Acyl-Carrier-Protein] Hydratase (rxn31321_c), EC 4.2.1.58
   (R)-3-Hydroxybutanoyl-[acyl-carrier protein] <=> H2O + But-2-enoyl-[acyl-carrier protein]  (cytosol)
   Genes: ctr:CT_532

33. 2enoyl-acp reductase (c4:0) (rxn31253_c), EC 1.3.1.9, 2.3.1.86
   Butyryl-ACP + NAD <=> But-2-enoyl-[acyl-carrier protein] + NADH + 2 H+  (cytosol)
   Genes: ctrp:L11322_00105

34. Enoyl-[Acyl-Carrier-Protein] Reductase (Nadph) (N-C4:0) (rxn34716_c), EC 1.3.1.10
   NADPH + 2 H+ + But-2-enoyl-[acyl-carrier protein] <=> NADP + Butyryl-ACP  (cytosol)
   Genes: ctrp:L11322_00105

35. Fatty-Acid Synthase (rxn31325_c), EC 2.3.1.85, 2.3.1.86, 4.2.1.58
   D-3-Hydroxydodecanoyl-[acp] <=> H2O + (2E)-Dodecenoyl-[acp]  (cytosol)
   Genes: ctr:CT_532

36. Trans Dodec-2-Enoyl-[Acp] Reductase (rxn25749_c), EC 1.3.1.9, 2.3.1.86
   Dodecanoyl-ACP + NAD <=> (2E)-Dodecenoyl-[acp] + NADH + 2 H+  (cytosol)
   Genes: ctrp:L11322_00105

37. Enoyl-[Acyl-Carrier-Protein] Reductase (Nadph) (N-C12:0) (rxn34710_c), EC 1.3.1.10, 1.3.1.39, 2.3.1.85
   NADPH + 2 H+ + (2E)-Dodecenoyl-[acp] <=> NADP + Dodecanoyl-ACP  (cytosol)
   Genes: ctrp:L11322_00105

38. Fatty-Acid Synthase (rxn31327_c), EC 2.3.1.85, 2.3.1.86, 4.2.1.61
   R-3-hydroxypalmitoyl-acyl-carrierprotein- + 2 H+ <=> H2O + (2E)-Hexadecenoyl-[acp]  (cytosol)
   Genes: ctr:CT_532

39. Hexadecanoyl-[Acyl-Carrier Protein:Malonyl-Coa (rxn31887_c), EC 1.3.1.10, 2.3.1.85
   (2E)-Hexadecenoyl-[acp] + NADPH + H+ <=> hexadecanoyl-acp + NADP  (cytosol)
   Genes: ctrp:L11322_00105

40. 2enoyl-acp reductase (c16:0) (rxn31277_c), EC 1.3.1.9, 2.3.1.86
   NAD + hexadecanoyl-acp <=> NADH + H+ + (2E)-Hexadecenoyl-[acp]  (cytosol)
   Genes: ctrp:L11322_00105

41. ACCOACr (rxn38011_c), EC 6.4.1.2
   ATP + Acetyl-CoA + H2CO3 => ADP + Phosphate + H+ + Malonyl-CoA  (cytosol)
   Genes: ctrd:SOTOND1_00126 or ctr:CT_293 or ctrd:SOTOND1_00125 or ctrd:SOTOND1_00275